One subsystem of KBase model GCF_000147835.2, a genome-scale metabolic model of Sphingobium chlorophenolicum L-1: 3 reactions and 2 genes.
The model file names no subsystems; reactions are grouped by the subsystem or pathway that their identifiers have in BiGG, VMH, KEGG or MetaCyc, so a group may be only a fragment of its pathway.

- L-Alanine <=> D-Alanine in the cytosol. alanine racemase (EC 5.1.1.1), encoded by SPHCH_RS03815. KEGG R00401.
- 2-Oxoglutarate + D-Alanine <=> Pyruvate + D-Glutamate in the cytosol. D-Alanine:2-oxoglutarate aminotransferase (EC 2.6.1.21), encoded by SPHCH_RS09660. KEGG R01148.
- ATP + 2 D-Alanine => ADP + Phosphate + H+ + Ala-Ala in the cytosol. D-AlanineD-Alanine ligase (ADP-forming) (EC 6.3.2.4), no gene assigned. KEGG R01150.

Genes: SPHCH_RS09660, SPHCH_RS03815

Subsystem: D-Alanine metabolism